Starch and sucrose metabolism in Enterococcus hirae
Subsystem of 1354.41 (emmamglass/Bacterial_Pathogens_GENRE_Database), a genome-scale metabolic model of Enterococcus hirae. It holds 19 reactions and 30 genes.
The model file names no subsystems; reactions are grouped by the subsystem or pathway that their identifiers have in BiGG, VMH, KEGG or MetaCyc, so a group may be only a fragment of its pathway.
Identifiers like ehr:EHR_11860 are KEGG genes, often of other species, which seem to stand in for this genome's matching genes.

reaction | equation | compartment | EC | gene rule | PMID
R06088 | H2O + Sucrose <=> FRUCTOSE + ALPHA-D-GLUCOSE | cytosol | 3.2.1.20, 3.2.1.26, 3.2.1.48 | ehr:EHR_11860 or ehr:EHR_13545 | -
maltose glucohydrolase | Maltose + H2O <=> 2 ALPHA-D-GLUCOSE | cytosol | 3.2.1.20 | ehr:EHR_11860 | -
Alpha,Alpha-Trehalose-6-Phosphate Phosphoglucohydrolase | H2O + Trehalose 6-phosphate <=> ALPHA-D-GLUCOSE + 6-O-phosphonato-alpha-D-glucopyranose | cytosol | 3.2.1.122 | ehr:EHR_03275 | -
Isomaltose 6-alpha-D-glucanohydrolase | Brachiose + H2O <=> beta-D-Glucose + ALPHA-D-GLUCOSE | cytosol | 3.2.1.10 | cbe:Cbei_0735 | -
Cellobiose Glucohydrolase | CELB + H2O <=> 2 beta-D-Glucose | cytosol | 3.2.1.21 | ehr:EHR_09245 or ehr:EHR_10940 or now:GBF35_11770 or pfla:Pflav_048140 or ehr:EHR_10485 | -
Maltose:phosphate 1-beta-D-glucosyltransferase | beta-D-Glucose 1-phosphate + ALPHA-D-GLUCOSE => Phosphate + Maltose | cytosol | 2.4.1.8 | ehr:EHR_03430 | -
Protein-N(pai)-phosphohistidine:sugar N(pai)-phosphotransferase | Maltose + Protein N-pros-phosphohistidine <=> maltose-6-phosphate + Protein histidine | cytosol | 2.7.1.69 | ehr:EHR_03425 | -
rxn11965 | TRHL + Protein N-pros-phosphohistidine <=> Trehalose 6-phosphate + Protein histidine | cytosol | 2.7.1.69 | ehr:EHR_04100 | -
R06212 | Sucrose + Protein N-pros-phosphohistidine <=> 6-Phosphosucrose + Protein histidine | cytosol | 2.7.1.69 | cck:Ccar_06595 or ehr:EHR_13550 or ehr:EHR_01315 | -
Beta-Fructofuranosidase | 6-Phosphosucrose + H2O <=> D-glucose-6-phosphate + D-Fructose | cytosol | 3.2.1.26 | ehr:EHR_13545 | -
Hexokinase | ATP + FRUCTOSE <=> ADP + H+ + 6-O-phosphonato-beta-D-fructofuranose | cytosol | 2.7.1.1, 2.7.1.4 | ehr:EHR_13555 or ehr:EHR_06535 | -
D-Glucoside glucohydrolase | D-Glucoside + H2O <=> ROH + D-Glucose | cytosol | 3.2.1.21 | ehr:EHR_09245 or ehr:EHR_10940 or now:GBF35_11770 or pfla:Pflav_048140 or ehr:EHR_10485 | -
1,4-alpha-D-glucan glucohydrolase | H2O => beta-D-Glucose | cytosol | 3.2.1.21, 3.2.1.3 | ehr:EHR_09245 or ehr:EHR_10940 or now:GBF35_11770 or pfla:Pflav_048140 or ehr:EHR_10485 | -
beta-D-Glucose 1-phosphate 1,6-phosphomutase | beta-D-Glucose 1-phosphate <=> beta-D-Glucose 6-phosphate | cytosol | 5.4.2.6 | trq:TRQ2_1566 or ehr:EHR_01430 or ehr:EHR_03435 | -
D-xylose xylohydrolase | H2O => beta-D-Xylose | cytosol | 3.2.1.37 | paea:R70723_24165 or hol:HORIV_58920 or aoe:Clos_0056 | -
Udp-Glucuronate Decarboxylase | H+ + UDPglucuronate => UDP-xylose + CO2 | cytosol | 4.1.1.35 | bvu:BVU_2952 | -
UDP-glucose:glycogen 4-alpha-D-glucosyltransferase | UDP => UDP-glucose | cytosol | 2.4.1.11, 2.4.1.12, 2.4.1.168 | sdx:C4B68_37085 or cpat:CLPA_c16160 | -
Cyclomaltodextrin dextrin-hydrolase (decyclizing) | Cyclomaltodextrin + H2O <=> Maltodextrin | cytosol | 3.2.1.54 | ehr:EHR_11580 | -
1,4-alpha-D-Glucan:orthophosphate alpha-D-glucosyltransferase | Glucose-1-phosphate + Amylose <=> Phosphate + Starch | cytosol | 2.4.1.1 | cpf:CPF_1087 or theu:HPC62_18380 or let:O77CONTIG1_04657 | -